Reactions with no subsystem in Clostridium sp. DSM 4029 (part 1 of 2)
Subsystem of 1882754.0 (lanl/friendlyNets), a genome-scale metabolic model of Clostridium sp. DSM 4029. It holds 266 reactions and 194 genes.

- 24 UDP-glucose + Palmitoyllipoteichoic acid (n=24), linked, unsubstituted ⇌ 24 UDP + Palmitoyllipoteichoic acid (n=24), linked, glucose substituted in the cytosol. palmitoyl-lipoteichoic acid synthesis (n=24), linked, glucose substituted (EC 2.4.1.52), encoded by WP_268061034.1.
- fa6 + ATP + CoA → AMP + fa6coa + PPi in the cytosol. FACOAL160(ISO) (EC 6.2.1.3), encoded by WP_268059992.1 or WP_268063038.1.
- → DNA replication in the cytosol. DNA replication, encoded by (WP_268060684.1 and WP_268060618.1 and (WP_268061256.1 or WP_268061774.1 or WP_268060337.1 or WP_268062814.1 or WP_268060602.1 or WP_268060273.1) and WP_268059951.1 and WP_268062424.1 and WP_268060623.1 and WP_268062770.1 and WP_268061325.1 and WP_268061895.1 and WP_268062150.1 and WP_268060624.1 and WP_268062423.1 and WP_268060619.1 and WP_268061925.1 and WP_268062662.1 and WP_268063085.1) or WP_268062123.1 or WP_268060673.1 or WP_268062229.1.
- 0.00719528 Siroheme + 0.00719528 Mn2+ + 0.00309563 glycerol teichoic acid (n=45), linked, unsubstituted + 0.0251172 Phosphatidylglycerol dioctadecanoyl + 0.00719528 Heme + 0.0251172 Stearoylcardiolipin (B. subtilis) + 0.00309563 glycerol teichoic acid (n=45), linked, D-ala substituted + 0.00309563 tcam + 0.00719528 Ca2+ + 0.00719528 K+ + 0.00309563 Stearoyllipoteichoic acid (n=24), linked, D-alanine substituted + 0.00309563 glycerol teichoic acid (n=45), linked, glucose substituted + 0.0116907 dGTP + 0.00719528 S-Adenosyl-L-methionine + 0.409331 Glycine + 0.176189 L-Phenylalanine + RNA transcription + Protein biosynthesis + 0.161028 L-Proline + 0.00719528 Calomide + 0.00719528 Tetrahydrofolate + 0.00719528 FAD + 0.0544956 L-Tryptophan + 0.0151845 TTP + 0.0424026 GTP + 0.11104 L-Tyrosine + 0.186842 L-Threonine + 0.00309563 Stearoyllipoteichoic acid (n=24), linked, unsubstituted + 0.267561 L-Alanine + 0.00719528 Sulfate + 0.0261242 CTP + 0.00309563 Stearoyllipoteichoic acid (n=24), linked, glucose substituted + 0.261005 L-Glutamine + 0.0251172 phosphatidylethanolamine dioctadecanoyl + 41.2914 ATP + 0.00719528 NADP + 0.056954 L-Cysteine + 0.00719528 Fe2+ + 0.00719528 BIOT + 0.193398 L-Arginine + 0.00719528 Putrescine + 0.34746 L-Leucine + 0.00719528 UDP-N-acetylglucosamine + 0.00719528 CoA + 0.00719528 ACP + 0.00719528 Spermidine + 0.00309563 Stearoyllipoteichoic acid (n=24), linked, N-acetyl-D-glucosamine + 0.148326 L-Aspartate + 0.00719528 TPP + 0.00719528 Mg + 0.00309563 Bactoprenyl diphosphate + 0.00719528 NAD + DNA replication + 0.261005 L-Glutamate + 0.00309563 Peptidoglycan polymer (n subunits) + 0.0151845 dATP + 0.00719528 FMN + 0.216753 L-Serine + 0.00719528 GSH + 0.00719528 Zn2+ + 0.00719528 Menaquinone 8 + 0.307716 L-Valine + 0.148326 L-Asparagine + 41.257 H+ + 0.0819482 L-Histidine + 0.113498 L-Methionine + 0.00719528 Cl- + 0.0116907 dCTP + 0.00719528 Riboflavin + 0.270429 L-Isoleucine + 0.0282247 UTP + 0.00719528 5-Methyltetrahydrofolate + 0.00719528 fe3 + 0.323695 L-Lysine + 0.00719528 10-Formyltetrahydrofolate + 0.00719528 Ubiquinone-8 + 0.00719528 Co2+ + 0.00719528 Cu2+ + 0.00719528 Pyridoxal phosphate + 0.00719528 2-Demethylmenaquinone 8 → 0.00719528 Dimethylbenzimidazole + Biomass + 0.00719528 Cobinamide + 41.2498 Phosphate + 0.00719528 apo-ACP + 41.257 ADP + 0.0123825 Peptidoglycan polymer (n-1 subunits) + 45.354 H2O + 0.184897 PPi in the cytosol. biomass, no gene assigned.
- Peptidoglycan polymer (n-1 subunits) + Undecaprenyl-diphospho-N-acetylmuramoyl--N-acetylglucosamine-L-ala-D-glu-meso-2-6-diaminopimeloyl-D-ala-D-ala ⇌ Bactoprenyl diphosphate + Peptidoglycan polymer (n subunits) in the cytosol. Peptidoglycan subunit synthesis, encoded by WP_268061020.1 or WP_268062490.1.
- Prenol-45n teichoic acid-glucose substituted + Peptidoglycan polymer (n-1 subunits) → H+ + Undecaprenylphosphate + glycerol teichoic acid (n=45), linked, glucose substituted in the cytosol. Teichoic acid (glucose substituted) export (EC 3.6.3.40), no gene assigned.
- Prenol-45n teichoic acid + Peptidoglycan polymer (n-1 subunits) → H+ + Undecaprenylphosphate + glycerol teichoic acid (n=45), linked, unsubstituted in the cytosol. Teichoic acid (unsubstituted) export (EC 3.6.3.40), no gene assigned.
- Prenol-45n teichoic acid-alanine substituted + Peptidoglycan polymer (n-1 subunits) → H+ + Undecaprenylphosphate + glycerol teichoic acid (n=45), linked, D-ala substituted in the cytosol. Teichoic acid (D-alanine substituted) export (EC 3.6.3.40), no gene assigned.
- gly-asp-L + H2O ⇌ Glycine + L-Aspartate in the cytosol. aminopeptidase (EC 3.4.13.18), encoded by WP_268061525.1 or WP_268059751.1.
- Gly-Phe + H2O ⇌ L-Phenylalanine + Glycine in the cytosol. Gly-Phe aminopeptidase (EC 3.4.11.2), encoded by WP_268061525.1 or WP_268059751.1.
- L-alanylglycine + H2O ⇌ L-Alanine + Glycine in the cytosol. aminopeptidase (EC 3.4.13.18), encoded by WP_268061525.1 or WP_268059751.1.
- Gly-Tyr + H2O ⇌ L-Tyrosine + Glycine in the cytosol. Gly-Try aminopeptidase (EC 3.4.11.2), encoded by WP_268061525.1 or WP_268059751.1.
- Gly-Gln + H2O ⇌ Glycine + L-Glutamine in the cytosol. aminopeptidase (EC 3.4.13.18), encoded by WP_268061525.1 or WP_268059751.1.
- Gly-Cys + H2O ⇌ Glycine + L-Cysteine in the cytosol. Gly-Cys aminopeptidase (EC 3.4.11.2), encoded by WP_268061525.1 or WP_268059751.1.
- gly-glu-L + H2O ⇌ L-Glutamate + Glycine in the cytosol. methionyl aminopeptidase, encoded by WP_268061525.1 or WP_268059751.1.
- 10-Formyltetrahydrofolate + ATP + L-Glutamate → 10-Formyl-THF-L-glutamate + ADP + Phosphate + H+ in the cytosol. 10-Formyltetrahydrofolate:L-glutamate ligase (ADP-forming) (EC 6.3.2.12, 6.3.2.17), encoded by WP_268062823.1 and WP_268062823.1.
- ala-L-glu-L + H2O ⇌ L-Glutamate + L-Alanine in the cytosol. methionyl aminopeptidase, encoded by WP_268061525.1 or WP_268059751.1.
- ala-L-Thr-L + H2O ⇌ L-Threonine + L-Alanine in the cytosol. methionyl aminopeptidase, encoded by WP_268061525.1 or WP_268059751.1.
- Ala-Gln + H2O ⇌ L-Alanine + L-Glutamine in the cytosol. aminopeptidase (EC 3.4.13.18), encoded by WP_268061525.1 or WP_268059751.1.
- ala-L-asp-L + H2O ⇌ L-Alanine + L-Aspartate in the cytosol. aminopeptidase (EC 3.4.13.18), encoded by WP_268061525.1 or WP_268059751.1.
- Ala-His + H2O ⇌ L-Alanine + L-Histidine in the cytosol. aminopeptidase (EC 3.4.13.18), encoded by WP_268061525.1 or WP_268059751.1.
- met-L-ala-L + H2O + H+ ⇌ L-Alanine + L-Methionine in the cytosol. methionyl aminopeptidase, encoded by WP_268061525.1 or WP_268059751.1.
- Gly-Met + H2O ⇌ Glycine + L-Methionine in the cytosol. aminopeptidase (EC 3.4.13.18), encoded by WP_268061525.1 or WP_268059751.1.
- Gly-Leu + H2O ⇌ Glycine + L-Leucine in the cytosol. Gly-Leu aminopeptidase (EC 3.4.11.2), encoded by WP_268061525.1 or WP_268059751.1.
- gly-asn-L + H2O ⇌ Glycine + L-Asparagine in the cytosol. methionyl aminopeptidase, encoded by WP_268061525.1 or WP_268059751.1.
- 1-Acyl-sn-glycero-3-phosphoethanolamine hexadec-9-enoyl + H2O ⇌ Glycerophosphoethanolamine + hexadecenoate + H+ in the cytosol. Lysophospholipase L1 (2-acylglycerophosphoethanolamine, n-C16:1) (periplasm) (EC 3.1.1.5), encoded by WP_268061674.1 or WP_268061498.1 or WP_268060165.1.
- 2-Acyl-sn-glycero-3-phosphoethanolamine dodecanoyl + H2O ⇌ H+ + Glycerophosphoethanolamine + ddca in the cytosol. Lysophospholipase L2 (2-acylglycerophosphoethanolamine, n-C12:0) (EC 3.1.1.5), encoded by WP_268061674.1 or WP_268061498.1 or WP_268060165.1.
- L-2-Lysophosphatidylethanolamine + H2O ⇌ H+ + Glycerophosphoethanolamine + octadecenoate in the cytosol. Lysophospholipase L1 (2-acylglycerophosphoethanolamine, n-C18:1) (periplasm) (EC 3.1.1.5), encoded by WP_268061674.1 or WP_268061498.1 or WP_268060165.1.
- 2-Acyl-sn-glycero-3-phosphoethanolamine (n-C16:0) + H2O ⇌ Palmitate + H+ + Glycerophosphoethanolamine in the cytosol. Lysophospholipase L2 (2-acylglycerophosphoethanolamine, n-C16:0) (EC 3.1.1.5), encoded by WP_268061674.1 or WP_268061498.1 or WP_268060165.1.
- 1-hexadecanoyl-sn-glycerol 3-phosphate + H2O ⇌ 2 H+ + Glycerol-3-phosphate + Palmitate in the cytosol. Lysophospholipase L1 (2-acylglycerophosphotidate, n-C16:0) (periplasm) (EC 3.1.1.5), encoded by WP_268061674.1 or WP_268061498.1 or WP_268060165.1.
- Glycerol-3-phosphate + CDP-1,2-diisopentadecanoylglycerol ⇌ Diisopentadecanoylphosphatidylglycerophosphate + CMP in the cytosol. isopentadecanoyl-CDPdiacylglycerol:sn-glycerol-3-phosphate 3-phosphatidyltransferase (EC 2.7.8.5), encoded by WP_268060657.1.
- 2-dodecanoyl-sn-glycerol 3-phosphate + H2O ⇌ ddca + 2 H+ + Glycerol-3-phosphate in the cytosol. Lysophospholipase L2 (2-acylglycerophosphotidate, n-C12:0) (EC 3.1.1.5), encoded by WP_268061674.1 or WP_268061498.1 or WP_268060165.1.
- 1-dodecanoyl-sn-glycerol 3-phosphate + H2O ⇌ H+ + Glycerol-3-phosphate + ddca in the cytosol. Lysophospholipase L1 (2-acylglycerophosphotidate, n-C12:0) (periplasm) (EC 3.1.1.5), encoded by WP_268061674.1 or WP_268061498.1 or WP_268060165.1.
- 2-octadec-11-enoyl-sn-glycerol 3-phosphate + H2O ⇌ octadecenoate + 2 H+ + Glycerol-3-phosphate in the cytosol. Lysophospholipase L2 (2-acylglycerophosphotidate, n-C18:1) (EC 3.1.1.5), encoded by WP_268061674.1 or WP_268061498.1 or WP_268060165.1.
- 1-octadec-11-enoyl-sn-glycerol 3-phosphate + H2O ⇌ 2 H+ + Glycerol-3-phosphate + octadecenoate in the cytosol. Lysophospholipase L1 (2-acylglycerophosphotidate, n-C18:1) (periplasm) (EC 3.1.1.5), encoded by WP_268061674.1 or WP_268061498.1 or WP_268060165.1.
- Glycerol-3-phosphate + CDP-1,2-dianteisopentadecanoylglycerol ⇌ Dianteisopentadecanoylphosphatidylglycerophosphate + CMP in the cytosol. anteisopentadecanoyl-CDPdiacylglycerol:sn-glycerol-3-phosphate 3-phosphatidyltransferase (EC 2.7.8.5), encoded by WP_268060657.1.
- CDP-1,2-dihexadecanoylglycerol + Glycerol-3-phosphate ⇌ Phosphatidylglycerophosphate dihexadecanoyl + CMP in the cytosol. Phosphatidylglycerol synthase (n-C16:0) (EC 2.7.8.5), encoded by WP_268060657.1.
- CDP-1,2-dioctadec-11-enoylglycerol + Glycerol-3-phosphate ⇌ Phosphatidylglycerophosphate dioctadec-11-enoyl + CMP in the cytosol. Phosphatidylglycerol synthase (n-C18:1) (EC 2.7.8.5), encoded by WP_268060657.1.
- 2-octadecanoyl-sn-glycerol 3-phosphate + H2O ⇌ ocdca + 2 H+ + Glycerol-3-phosphate in the cytosol. Lysophospholipase L2 (2-acylglycerophosphotidate, n-C18:0) (EC 3.1.1.5), encoded by WP_268061674.1 or WP_268061498.1 or WP_268060165.1.
- 1-octadecanoyl-sn-glycerol 3-phosphate + H2O ⇌ H+ + Glycerol-3-phosphate + ocdca in the cytosol. Lysophospholipase L1 (2-acylglycerophosphotidate, n-C18:0) (periplasm) (EC 3.1.1.5), encoded by WP_268061674.1 or WP_268061498.1 or WP_268060165.1.
- Glycerol-3-phosphate + CDP-1,2-diisohexadecanoylglycerol ⇌ Diisohexadecanoylphosphatidylglycerophosphate + CMP in the cytosol. isohexadecanoyl-CDPdiacylglycerol:sn-glycerol-3-phosphate 3-phosphatidyltransferase (EC 2.7.8.5), encoded by WP_268060657.1.
- 2-hexadec-9-enoyl-sn-glycerol 3-phosphate + H2O ⇌ 2 H+ + Glycerol-3-phosphate + hexadecenoate in the cytosol. Lysophospholipase L2 (2-acylglycerophosphotidate, n-C16:1) (EC 3.1.1.5), encoded by WP_268061674.1 or WP_268061498.1 or WP_268060165.1.
- Glycerol-3-phosphate + Dodecanoyl-ACP → ACP + 1-dodecanoyl-sn-glycerol 3-phosphate in the cytosol. glycerol-3-phosphate acyltransferase (C12:0) (EC 2.3.1.15), encoded by WP_268061921.1 or WP_268060563.1.
- ATP + ACP + hexadecenoate → Hexadecenoyl-ACP + PPi + AMP + 2 H+ in the cytosol. acyl-[acyl-carrier-protein] synthetase  (n-C16:1) (EC 6.2.1.20), encoded by WP_268061921.1 or WP_268060563.1.
- ATP + ddca + ACP → PPi + AMP + H+ + Dodecanoyl-ACP in the cytosol. laurate-[acyl-carrier-protein] ligase (EC 6.2.1.20), encoded by WP_268061921.1 or WP_268060563.1.
- ATP + ACP + tetradecenoate → PPi + AMP + 2 H+ + Tetradecenoyl-ACP in the cytosol. acyl-[acyl-carrier-protein] synthetase  (n-C14:1) (EC 6.2.1.20), encoded by WP_268061921.1 or WP_268060563.1.
- Tetradecenoyl-ACP + 2 H+ + Glycerol-3-phosphate → ACP + 1-tetradec-7-enoyl-sn-glycerol 3-phosphate in the cytosol. glycerol-3-phosphate acyltransferase (C14:1) (EC 2.3.1.15), encoded by WP_268061921.1 or WP_268060563.1.
- 1-tetradec-7-enoyl-sn-glycerol 3-phosphate + H2O → tetradecenoate + 2 H+ + Glycerol-3-phosphate in the cytosol. Lysophospholipase L1 (2-acylglycerophosphotidate, n-C14:1) (periplasm) (EC 3.1.1.5), encoded by WP_268061674.1 or WP_268061498.1 or WP_268060165.1.
- Glycerol-3-phosphate + CDP-1,2-dioctadecanoylglycerol ⇌ Phosphatidylglycerophosphate dioctadecanoyl + CMP in the cytosol. Phosphatidylglycerol synthase (n-C18:0) (EC 2.7.8.5), encoded by WP_268060657.1.
- H2O + Phosphatidylglycerophosphate dioctadecanoyl → Phosphate + H+ + Phosphatidylglycerol dioctadecanoyl in the cytosol. phosphatidylglycerol phosphate phosphatase (n-C18:0) (EC 3.1.3.27), no gene assigned.
- 2 Phosphatidylglycerol dioctadecanoyl → Glycerol + Stearoylcardiolipin (B. subtilis) in the cytosol. stearoyl-cardiolipin synthase, no gene assigned.
- 2-hexadecanoyl-sn-glycerol 3-phosphate + H2O ⇌ 2 H+ + Glycerol-3-phosphate + Palmitate in the cytosol. Lysophospholipase L2 (2-acylglycerophosphotidate, n-C16:0) (EC 3.1.1.5), encoded by WP_268061674.1 or WP_268061498.1 or WP_268060165.1.
- Glycerol-3-phosphate + CDP-1,2-ditetradec-7-enoylglycerol ⇌ Phosphatidylglycerophosphate ditetradec-7-enoyl + CMP in the cytosol. Phosphatidylglycerol synthase (n-C14:1) (EC 2.7.8.5), encoded by WP_268060657.1.
- 2-tetradecanoyl-sn-glycerol 3-phosphate + H2O ⇌ 2 H+ + Glycerol-3-phosphate + Myristic acid in the cytosol. Lysophospholipase L2 (2-acylglycerophosphotidate, n-C14:0) (EC 3.1.1.5), encoded by WP_268061674.1 or WP_268061498.1 or WP_268060165.1.
- Glycerophosphoserine + H2O ⇌ L-Serine + H+ + Glycerol-3-phosphate in the cytosol. Glycerophosphodiester phosphodiesterase (Glycerophosphoserine) (EC 3.1.4.46), encoded by WP_268059841.1.
- CDP-1,2-diisohexadecanoylglycerol + L-Serine → Diisohexadecanoylphosphatidylserine + CMP + 2 H+ in the cytosol. isohexadecanoyl-CDPdiacylglycerol-serine O-phosphatidyltransferase (EC 2.7.8.8), encoded by WP_268061361.1 or WP_268060197.1.
- 2 H+ + Diisohexadecanoylphosphatidylserine → Diisohexadecanoylphosphatidylethanolamine + CO2 in the cytosol. isohexadecanoyl-phosphatidylserine decarboxylase (EC 4.1.1.65), encoded by WP_268062895.1.
- CDP-1,2-diisotetradecanoylglycerol + L-Serine → Diisotetradecanoylphosphatidylserine + CMP + 2 H+ in the cytosol. isotetradecanoyl-CDPdiacylglycerol-serine O-phosphatidyltransferase (EC 2.7.8.8), encoded by WP_268061361.1 or WP_268060197.1.
- 2 H+ + Diisotetradecanoylphosphatidylserine → Diisotetradecanoylphosphatidylethanolamine + CO2 in the cytosol. isotetradecanoyl-phosphatidylserine decarboxylase (EC 4.1.1.65), encoded by WP_268062895.1.
- CDP-1,2-ditetradecanoylglycerol + L-Serine → phosphatidylserine ditetradecanoyl + CMP + 2 H+ in the cytosol. Phosphatidylserine syntase (n-C14:0) (EC 2.7.8.8), encoded by WP_268061361.1 or WP_268060197.1.
- 2 H+ + phosphatidylserine ditetradecanoyl → phosphatidylethanolamine ditetradecanoyl + CO2 in the cytosol. Phosphatidylserine decarboxylase (n-C14:0) (EC 4.1.1.65), encoded by WP_268062895.1.
- CDP-1,2-dihexadec-9-enoylglycerol + L-Serine → phosphatidylserine dihexadec-9-enoyl + CMP + 2 H+ in the cytosol. Phosphatidylserine syntase (n-C16:1) (EC 2.7.8.8), encoded by WP_268061361.1 or WP_268060197.1.
- 2 H+ + phosphatidylserine dihexadec-9-enoyl → phosphatidylethanolamine dihexadec-9enoyl + CO2 in the cytosol. Phosphatidylserine decarboxylase (n-C16:1) (EC 4.1.1.65), encoded by WP_268062895.1.
- CDP-1,2-dianteisopentadecanoylglycerol + L-Serine → Dianteisopentadecanoylphosphatidylserine + CMP + 2 H+ in the cytosol. anteisopentadecanoyl-CDPdiacylglycerol-serine O-phosphatidyltransferase (EC 2.7.8.8), encoded by WP_268061361.1 or WP_268060197.1.
- 2 H+ + Dianteisopentadecanoylphosphatidylserine → Dianteisopentadecanoylphosphatidylethanolamine + CO2 in the cytosol. anteisopentadecanoyl-phosphatidylserine decarboxylase (EC 4.1.1.65), encoded by WP_268062895.1.
- CDP-1,2-dianteisoheptadecanoylglycerol + L-Serine → Dianteisoheptadecanoylphosphatidylserine + CMP + 2 H+ in the cytosol. anteisoheptadecanoyl-CDPdiacylglycerol-serine O-phosphatidyltransferase (EC 2.7.8.8), encoded by WP_268061361.1 or WP_268060197.1.
- 2 H+ + Dianteisoheptadecanoylphosphatidylserine → Dianteisoheptadecanoylphosphatidylethanolamine + CO2 in the cytosol. anteisoheptadecanoyl-phosphatidylserine decarboxylase (EC 4.1.1.65), encoded by WP_268062895.1.
- L-Serine + CDP-1,2-dioctadecanoylglycerol → CMP + 2 H+ + phosphatidylserine dioctadecanoyl in the cytosol. Phosphatidylserine syntase (n-C18:0) (EC 2.7.8.8), encoded by WP_268061361.1 or WP_268060197.1.
- phosphatidylserine dioctadecanoyl + 2 H+ → phosphatidylethanolamine dioctadecanoyl + CO2 in the cytosol. Phosphatidylserine decarboxylase (n-C18:0) (EC 4.1.1.65), encoded by WP_268062895.1.
- L-Serine + CDP-1,2-didodecanoylglycerol → CMP + 2 H+ + phosphatidylserine didodecanoyl in the cytosol. Phosphatidylserine syntase (n-C12:0) (EC 2.7.8.8), encoded by WP_268061361.1 or WP_268060197.1.
- phosphatidylserine didodecanoyl + 2 H+ → phosphatidylethanolamine didodecanoyl + CO2 in the cytosol. Phosphatidylserine decarboxylase (n-C12:0) (EC 4.1.1.65), encoded by WP_268062895.1.
- L-Serine + CDP-1,2-diisopentadecanoylglycerol → CMP + 2 H+ + Diisopentadecanoylphosphatidylserine in the cytosol. isopentadecanoyl-CDPdiacylglycerol-serine O-phosphatidyltransferase (EC 2.7.8.8), encoded by WP_268061361.1 or WP_268060197.1.
- Diisopentadecanoylphosphatidylserine + 2 H+ → Diisopentadecanoylphosphatidylethanolamine + CO2 in the cytosol. isopentadecanoyl-phosphatidylserine decarboxylase (EC 4.1.1.65), encoded by WP_268062895.1.
- CDP-1,2-diisoheptadecanoylglycerol + L-Serine → Diisoheptadecanoylphosphatidylserine + CMP + 2 H+ in the cytosol. isoheptadecanoyl-CDPdiacylglycerol-serine O-phosphatidyltransferase (EC 2.7.8.8), encoded by WP_268061361.1 or WP_268060197.1.
- 2 H+ + Diisoheptadecanoylphosphatidylserine → Diisoheptadecanoylphosphatidylethanolamine + CO2 in the cytosol. isoheptadecanoyl-phosphatidylserine decarboxylase (EC 4.1.1.65), encoded by WP_268062895.1.
- L-Serine + CDP-1,2-dioctadec-11-enoylglycerol → phosphatidylserine dioctadec-11-enoyl + CMP + 2 H+ in the cytosol. Phosphatidylserine syntase (n-C18:1) (EC 2.7.8.8), encoded by WP_268061361.1 or WP_268060197.1.
- 2 H+ + phosphatidylserine dioctadec-11-enoyl → phosphatidylethanolamine dioctadec-11-enoyl + CO2 in the cytosol. Phosphatidylserine decarboxylase (n-C18:1) (EC 4.1.1.65), encoded by WP_268062895.1.
- L-Serine + CDP-1,2-ditetradec-7-enoylglycerol → CMP + 2 H+ + phosphatidylserine ditetradec-7-enoyl in the cytosol. Phosphatidylserine syntase (n-C14:1) (EC 2.7.8.8), encoded by WP_268061361.1 or WP_268060197.1.
- phosphatidylserine ditetradec-7-enoyl + 2 H+ → phosphatidylethanolamine ditetradec-7-enoyl + CO2 in the cytosol. Phosphatidylserine decarboxylase (n-C14:1) (EC 4.1.1.65), encoded by WP_268062895.1.
- L-Serine + CDP-1,2-dihexadecanoylglycerol → CMP + 2 H+ + phosphatidylserine dihexadecanoyl in the cytosol. Phosphatidylserine syntase (n-C16:0) (EC 2.7.8.8), encoded by WP_268061361.1 or WP_268060197.1.
- phosphatidylserine dihexadecanoyl + 2 H+ → phosphatidylethanolamine dihexadecanoyl + CO2 in the cytosol. Phosphatidylserine decarboxylase (n-C16:0) (EC 4.1.1.65), encoded by WP_268062895.1.
- Glycerol-3-phosphate + CDP-1,2-dianteisoheptadecanoylglycerol ⇌ Dianteisoheptadecanoylphosphatidylglycerophosphate + CMP in the cytosol. anteisoheptadecanoyl-CDPdiacylglycerol:sn-glycerol-3-phosphate 3-phosphatidyltransferase (EC 2.7.8.5), encoded by WP_268060657.1.
- Glycerol-3-phosphate + CDP-1,2-ditetradecanoylglycerol ⇌ Phosphatidylglycerophosphate ditetradecanoyl + CMP in the cytosol. Phosphatidylglycerol synthase (n-C14:0) (EC 2.7.8.5), encoded by WP_268060657.1.
- Glycerol-3-phosphate + CDP-1,2-diisoheptadecanoylglycerol ⇌ Diisoheptadecanoylphosphatidylglycerophosphate + CMP in the cytosol. isoheptadecanoyl-CDPdiacylglycerol:sn-glycerol-3-phosphate 3-phosphatidyltransferase (EC 2.7.8.5), encoded by WP_268060657.1.
- Palmitoyl-ACP + 2 H+ + Glycerol-3-phosphate → ACP + 1-hexadecanoyl-sn-glycerol 3-phosphate in the cytosol. glycerol-3-phosphate acyltransferase (C16:0) (EC 2.3.1.15), encoded by WP_268061921.1 or WP_268060563.1.
- 1-hexadec-9-enoyl-sn-glycerol 3-phosphate + H2O ⇌ 2 H+ + Glycerol-3-phosphate + hexadecenoate in the cytosol. Lysophospholipase L1 (2-acylglycerophosphotidate, n-C16:1) (periplasm) (EC 3.1.1.5), encoded by WP_268061674.1 or WP_268061498.1 or WP_268060165.1.
- Glycerol-3-phosphate + CDP-1,2-diisotetradecanoylglycerol ⇌ Diisotetradecanoylphosphatidylglycerophosphate + CMP in the cytosol. isotetradecanoyl-CDPdiacylglycerol:sn-glycerol-3-phosphate 3-phosphatidyltransferase (EC 2.7.8.5), encoded by WP_268060657.1.
- H2O + 1-tetradecanoyl-sn-glycerol 3-phosphate ⇌ H+ + Glycerol-3-phosphate + Myristic acid in the cytosol. Lysophospholipase L1 (2-acylglycerophosphotidate, n-C14:0) (periplasm) (EC 3.1.1.5), encoded by WP_268061674.1 or WP_268061498.1 or WP_268060165.1.
- Glycerol-3-phosphate + CDP-1,2-didodecanoylglycerol ⇌ Phosphatidylglycerophosphate didodecanoyl + CMP in the cytosol. Phosphatidylglycerol synthase (n-C12:0) (EC 2.7.8.5), encoded by WP_268060657.1.
- Glycerol-3-phosphate + CDP-1,2-dihexadec-9-enoylglycerol ⇌ Phosphatidylglycerophosphate dihexadec-9-enoyl + CMP in the cytosol. Phosphatidylglycerol synthase (n-C16:1) (EC 2.7.8.5), encoded by WP_268060657.1.
- 2-Acyl-sn-glycero-3-phosphoethanolamine tetradecanoyl + H2O ⇌ Myristic acid + H+ + Glycerophosphoethanolamine in the cytosol. Lysophospholipase L2 (2-acylglycerophosphoethanolamine, n-C14:0) (EC 3.1.1.5), encoded by WP_268061674.1 or WP_268061498.1 or WP_268060165.1.
- 2-Acyl-sn-glycero-3-phosphoethanolamine octadec-11-enoyl + H2O ⇌ H+ + Glycerophosphoethanolamine + octadecenoate in the cytosol. Lysophospholipase L2 (2-acylglycerophosphoethanolamine, n-C18:1) (EC 3.1.1.5), encoded by WP_268061674.1 or WP_268061498.1 or WP_268060165.1.
- 2-Acyl-sn-glycero-3-phosphoethanolamine (n-C18:0) + H2O ⇌ H+ + Glycerophosphoethanolamine + ocdca in the cytosol. Lysophospholipase L2 (2-acylglycerophosphoethanolamine, n-C18:0) (EC 3.1.1.5), encoded by WP_268061674.1 or WP_268061498.1 or WP_268060165.1.
- 1-Acyl-sn-glycero-3-phosphoethanolamine tetradecanoyl + H2O ⇌ H+ + Glycerophosphoethanolamine + Myristic acid in the cytosol. Lysophospholipase L1 (2-acylglycerophosphoethanolamine, n-C14:0) (periplasm) (EC 3.1.1.5), encoded by WP_268061674.1 or WP_268061498.1 or WP_268060165.1.
- 1-Acyl-sn-glycero-3-phosphoethanolamine dodecanoyl + H2O ⇌ H+ + Glycerophosphoethanolamine + ddca in the cytosol. Lysophospholipase L1 (2-acylglycerophosphoethanolamine, n-C12:0) (periplasm) (EC 3.1.1.5), encoded by WP_268061674.1 or WP_268061498.1 or WP_268060165.1.
- 1-Acyl-sn-glycero-3-phosphoethanolamine hexadecanoyl + H2O ⇌ H+ + Palmitate + Glycerophosphoethanolamine in the cytosol. Lysophospholipase L1 (2-acylglycerophosphoethanolamine, n-C16:0) (periplasm) (EC 3.1.1.5), encoded by WP_268061674.1 or WP_268061498.1 or WP_268060165.1.
- 1-Acyl-sn-glycero-3-phosphoglycerol hexadecanoyl + H2O ⇌ H+ + Palmitate + Glycerophosphoglycerol in the cytosol. Lysophospholipase L1 (2-acylglycerophosphoglycerol, n-C16:0) (periplasm) (EC 3.1.1.5), encoded by WP_268061674.1 or WP_268061498.1 or WP_268060165.1.
- 2-Acyl-sn-glycero-3-phosphoglycerol hexadecanoyl + H2O ⇌ H+ + Palmitate + Glycerophosphoglycerol in the cytosol. Lysophospholipase L2 (2-acylglycerophosphoglycerol, n-C16:0) (EC 3.1.1.5), encoded by WP_268061674.1 or WP_268061498.1 or WP_268060165.1.
- Glycerophosphoglycerol + H2O → Glycerol + H+ + Glycerol-3-phosphate in the cytosol. Glycerophosphodiester phosphodiesterase (Glycerophosphoglycerol) (EC 3.1.4.46), encoded by WP_268059841.1.
- 1-Acyl-sn-glycero-3-phosphoglycerol hexadec-9-enoyl + H2O ⇌ H+ + Glycerophosphoglycerol + hexadecenoate in the cytosol. Lysophospholipase L1 (2-acylglycerophosphoglycerol, n-C16:1) (periplasm) (EC 3.1.1.5), encoded by WP_268061674.1 or WP_268061498.1 or WP_268060165.1.
- 2-Acyl-sn-glycero-3-phosphoglycerol dodecanoyl + H2O ⇌ H+ + ddca + Glycerophosphoglycerol in the cytosol. Lysophospholipase L2 (2-acylglycerophosphoglycerol, n-C12:0) (EC 3.1.1.5), encoded by WP_268061674.1 or WP_268061498.1 or WP_268060165.1.
- 1-Acyl-sn-glycero-3-phosphoglycerol dodecanoyl + H2O ⇌ H+ + ddca + Glycerophosphoglycerol in the cytosol. Lysophospholipase L1 (2-acylglycerophosphoglycerol, n-C12:0) (periplasm) (EC 3.1.1.5), encoded by WP_268061674.1 or WP_268061498.1 or WP_268060165.1.
- 1-Acyl-sn-glycero-3-phosphoglycerol octadecanoyl + H2O ⇌ H+ + ocdca + Glycerophosphoglycerol in the cytosol. Lysophospholipase L1 (2-acylglycerophosphoglycerol, n-C18:0) (periplasm) (EC 3.1.1.5), encoded by WP_268061674.1 or WP_268061498.1 or WP_268060165.1.
- 2-Acyl-sn-glycero-3-phosphoglycerol octadecanoyl + H2O ⇌ H+ + ocdca + Glycerophosphoglycerol in the cytosol. Lysophospholipase L2 (2-acylglycerophosphoglycerol, n-C18:0) (EC 3.1.1.5), encoded by WP_268061674.1 or WP_268061498.1 or WP_268060165.1.
- 1-Acyl-sn-glycero-3-phosphoglycerol tetradec-7-enoyl + H2O ⇌ H+ + Glycerophosphoglycerol + tetradecenoate in the cytosol. Lysophospholipase L1 (2-acylglycerophosphoglycerol, n-C14:1) (periplasm) (EC 3.1.1.5), encoded by WP_268061674.1 or WP_268061498.1 or WP_268060165.1.
- 2-Acyl-sn-glycero-3-phosphoglycerol tetradecanoyl + H2O ⇌ H+ + Glycerophosphoglycerol + Myristic acid in the cytosol. Lysophospholipase L2 (2-acylglycerophosphoglycerol, n-C14:0) (EC 3.1.1.5), encoded by WP_268061674.1 or WP_268061498.1 or WP_268060165.1.
- 2-Acyl-sn-glycero-3-phosphoglycerol octadec-11-enoyl + H2O ⇌ H+ + Glycerophosphoglycerol + octadecenoate in the cytosol. Lysophospholipase L2 (2-acylglycerophosphoglycerol, n-C18:1) (EC 3.1.1.5), encoded by WP_268061674.1 or WP_268061498.1 or WP_268060165.1.
- 1-Acyl-sn-glycero-3-phosphoglycerol tetradecanoyl + H2O ⇌ H+ + Glycerophosphoglycerol + Myristic acid in the cytosol. Lysophospholipase L1 (2-acylglycerophosphoglycerol, n-C14:0) (periplasm) (EC 3.1.1.5), encoded by WP_268061674.1 or WP_268061498.1 or WP_268060165.1.
- 1-Acyl-sn-glycero-3-phosphoglycerol octadec-11-enoyl + H2O ⇌ H+ + Glycerophosphoglycerol + octadecenoate in the cytosol. Lysophospholipase L1 (2-acylglycerophosphoglycerol, n-C18:1) (periplasm) (EC 3.1.1.5), encoded by WP_268061674.1 or WP_268061498.1 or WP_268060165.1.
- 2-Acyl-sn-glycero-3-phosphoglycerol hexadec-9-enoyl + H2O ⇌ H+ + Glycerophosphoglycerol + hexadecenoate in the cytosol. Lysophospholipase L2 (2-acylglycerophosphoglycerol, n-C16:1) (EC 3.1.1.5), encoded by WP_268061674.1 or WP_268061498.1 or WP_268060165.1.
- ATP + CoA + hexadecenoate → Hexadecenoyl-CoA + PPi + AMP in the cytosol. fatty-acid--CoA ligase (hexadecenoate), peroxisomal, encoded by WP_268059992.1 or WP_268063038.1.
- 2-Acyl-sn-glycero-3-phosphoethanolamine hexadec-9-enoyl + H2O ⇌ H+ + Glycerophosphoethanolamine + hexadecenoate in the cytosol. Lysophospholipase L2 (2-acylglycerophosphoethanolamine, n-C16:1) (EC 3.1.1.5), encoded by WP_268061674.1 or WP_268061498.1 or WP_268060165.1.
- 1-Acyl-sn-glycero-3-phosphoethanolamine tetradec-7-enoyl + H2O ⇌ H+ + Glycerophosphoethanolamine + tetradecenoate in the cytosol. Lysophospholipase L1 (2-acylglycerophosphoethanolamine, n-C14:1) (periplasm) (EC 3.1.1.5), encoded by WP_268061674.1 or WP_268061498.1 or WP_268060165.1.
- 7 H2O + ATP + 7 NAD + 8 CoA + 6 FAD + hexadecenoate → 7 NADH + PPi + AMP + 8 Acetyl-CoA + 2 H+ + 6 FADH2 in the cytosol. Fatty acid oxidation (n-C16:1), no gene assigned.
- Reducedferredoxin + CO2 + Acetyl-CoA + H+ ⇌ Oxidizedferredoxin + CoA + Pyruvate in the cytosol. pyruvate ferredoxin oxidoreductase (EC 1.2.7.1), encoded by WP_268063090.1 or WP_268063091.1 or WP_268063089.1 or WP_268060498.1 or WP_268063144.1 or WP_268063092.1.
- UTP + Pyruvate → UDP + Phosphoenolpyruvate + H+ in the cytosol. UTP:pyruvate 2-O-phosphotransferase (EC 2.7.1.40), encoded by WP_268060034.1.
- Pyruvate + CTP → Phosphoenolpyruvate + H+ + CDP in the cytosol. CTP:pyruvate 2-O-phosphotransferase (EC 2.7.1.40), encoded by WP_268060034.1.
- Pyruvate + 2-Hydroxyethyl-ThPP → TPP + ALCTT in the cytosol. 2-Acetolactate pyruvate-lyase (carboxylating) (EC 2.2.1.6), no gene assigned.
- 2-Oxobutyrate + 2-Hydroxyethyl-ThPP ⇌ TPP + 2-Aceto-2-hydroxybutanoate in the cytosol. (S)-2-Aceto-2-hydroxybutanoate pyruvate-lyase (carboxylating) (EC 2.2.1.6), encoded by WP_268059669.1 and WP_268059676.1.
- H2O + ATP + CO2 + Pyruvate → ADP + Phosphate + Oxaloacetate + 2 H+ in the cytosol. pyruvate carboxylase, no gene assigned.
- Acetyl-CoA + Carboxybiotin-carboxyl-carrier protein → Malonyl-CoA + Holo-[carboxylase] in the cytosol. Acetyl-CoA:carbon-dioxide ligase (ADP-forming) (EC 6.4.1.2), encoded by WP_268060554.1 and WP_268060555.1.
- H2CO3 + Holo-[carboxylase] + ATP → Carboxybiotin-carboxyl-carrier protein + ADP + Phosphate + H+ in the cytosol. biotin-carboxyl-carrier-protein:carbon-dioxide ligase (ADP-forming) (EC 6.3.4.14), encoded by (WP_268061494.1 or WP_268060558.1) and WP_268060582.1 and WP_268060556.1.
- ATP + CoA + octadecenoate → Octadecenoyl-CoA + PPi + AMP in the cytosol. fatty-acid--CoA ligase (octadecenoate), encoded by WP_268059992.1 or WP_268063038.1.
- Myristoyl-ACP + 1-tetradecanoyl-sn-glycerol 3-phosphate + H+ → ACP + 1,2-ditetradecanoyl-sn-glycerol 3-phosphate in the cytosol. 1-tetradecanoyl-sn-glycerol 3-phosphate O-acyltransferase (n-C14:0) (EC 2.3.1.51), encoded by WP_268061370.1 or WP_268063031.1.
- CTP + 1,2-ditetradecanoyl-sn-glycerol 3-phosphate → PPi + H+ + CDP-1,2-ditetradecanoylglycerol in the cytosol. CDP-diacylglycerol synthetase (n-C14:0) (EC 2.7.7.41), encoded by WP_268060678.1.
- 1,2-Diacyl-sn-glycerol ditetradec-7-enoyl + ATP → 1,2-ditetradec-7-enoyl-sn-glycerol 3-phosphate + ADP in the cytosol. diacylglycerol kinase (n-C14:1) (EC 2.7.1.107), encoded by WP_268062130.1.
- CTP + 1,2-ditetradec-7-enoyl-sn-glycerol 3-phosphate → CDP-1,2-ditetradec-7-enoylglycerol + PPi + H+ in the cytosol. CDP-diacylglycerol synthetase (n-C14:1) (EC 2.7.7.41), encoded by WP_268060678.1.